Helicobacter_pylori_J99_SEED_model (yw595/SEED): genome-scale metabolic model of Helicobacter pylori J99
File Seed85963.1.xml in the GitHub repository yw595/SEED.

The model has 808 reactions, 879 metabolites and 430 genes. Metabolites by compartment: cytosol 732, extracellular 147.

Subsystems (reactions, genes):
- Reactions with no subsystem: 429, 139
- Exchange and demand reactions: 74, 0
- Fatty Acid Biosynthesis FASII: 33, 13
- pyrimidine conversions: 15, 7
- Purine conversions: 14, 9
- Folate Biosynthesis: 12, 8
- KDO2-Lipid A biosynthesis: 11, 10
- TCA Cycle: 10, 11
- Coenzyme A Biosynthesis: 10, 8
- Mevalonate Branch of Isoprenoid Biosynthesis: 9, 6
- Heme and Siroheme Biosynthesis: 9, 8
- Tryptophan synthesis: 8, 6
- Riboflavin, FMN and FAD metabolism: 8, 6
- Methionine Biosynthesis: 8, 7
- Common Pathway For Synthesis of Aromatic Compounds (DAHP synthase to chorismate): 7, 9
- n-Phenylalkanoic acid degradation: 7, 1
- Lysine Biosynthesis DAP Pathway: 7, 7
- Formaldehyde assimilation: Ribulose monophosphate pathway: 7, 6
- Pterin biosynthesis: 6, 4
- Thiamin biosynthesis: 6, 5
- Pentose phosphate pathway: 5, 4
- Glycolysis and Gluconeogenesis: 5, 6
- LOS core oligosaccharide biosynthesis: 5, 4
- NAD and NADP cofactor biosynthesis global: 5, 5
- Deoxyribose and Deoxynucleoside Catabolism: 4, 2
- Threonine and Homoserine Biosynthesis: 4, 4
- Glutamine, Glutamate, Aspartate and Asparagine Biosynthesis: 4, 4
- Polyamine Metabolism: 4, 4
- Pyridoxin (Vitamin B6) Biosynthesis: 4, 5
- Biotin biosynthesis: 4, 4
- Branched-Chain Amino Acid Biosynthesis: 4, 1
- MLST: 4, 3
- Sialic Acid Metabolism: 3, 3
- Proline Synthesis: 3, 2
- Isoprenoid Biosynthesis: 3, 2
- Mannose Metabolism: 3, 2
- Sucrose Metabolism: 3, 2
- Proline, 4-hydroxyproline uptake and utilization: 3, 1
- Ubiquinone Biosynthesis: 3, 4
- Macromolecule biosynthesis: 3, 98
- Pyruvate Alanine Serine Interconversions: 2, 2
- Alanine biosynthesis: 2, 2
- Isoleucine degradation: 2, 2
- Carotenoids: 2, 1
- Arginine and Ornithine Degradation: 2, 2
- One-carbon metabolism by tetrahydropterines: 2, 2
- Serine Biosynthesis: 2, 2
- Leucine Degradation and HMG-CoA Metabolism: 2, 3
- Protection from Reactive Oxygen Species: 2, 3
- Glycerol and Glycerol-3-phosphate Uptake and Utilization: 2, 1
- De Novo Purine Biosynthesis: 2, 2
- Fermentations: Mixed acid: 1, 1
- Methicillin resistance in Staphylococci: 1, 1
- D-ribose utilization: 1, 1
- Nudix proteins (nucleoside triphosphate hydrolases): 1, 1
- Threonine anaerobic catabolism gene cluster: 1, 1
- N-linked Glycosylation in Bacteria: 1, 1
- Calvin-Benson cycle: 1, 1
- Serine-glyoxylate cycle: 1, 1
- Propanediol utilization: 1, 1
- Menaquinone and Phylloquinone Biosynthesis: 1, 1
- Pyruvate:ferredoxin oxidoreductase: 1, 4
- tRNA processing: 1, 3
- Glu-tRNA(Gln) transamidation: 1, 1
- Glyoxylate bypass: 1, 1
- Entner-Doudoroff Pathway: 1, 1
- Pyruvate metabolism I: anaplerotic reactions, PEP: 1, 1
- Terminal cytochrome C oxidases: 1, 4
- Chorismate Synthesis: 1, 2
- tRNA modification Archaea Henri: 1, 2
- Transport of Nickel and Cobalt: 1, 6

Biomass reaction Biomass: 34.7965 H2O + 40.1701 ATP + 0.00466173 NAD + 0.00466173 NADP + 0.00466173 CoA + 0.00466173 FAD + 0.00466173 Pyridoxal phosphate + 0.00466173 S-Adenosyl-L-methionine + 0.256013 L-Glutamate + 0.00466173 Heme + 0.00466173 Mn2+ + 0.595803 Glycine + 0.00466173 Zn2+ + 0.500058 L-Alanine + 0.209101 GTP + 0.333546 L-Lysine + 0.234679 L-Aspartate + 0.00466173 Sulfate + 0.288275 L-Arginine + 0.129877 CTP + 0.256013 L-Glutamine + 0.209702 L-Serine + 0.00466173 TPP + 0.00466173 Cu2+ + 0.149341 L-Methionine + 0.140267 UTP + 0.00466173 Ca2+ + 0.0551573 L-Tryptophan + 0.180562 L-Phenylalanine + 0.134251 L-Tyrosine + 0.0889802 L-Cysteine + 0.00466173 Tetrahydrofolate + 0.00466173 Cl- + 0.438657 L-Leucine + 0.014288 dATP + 0.00466173 Putrescine + 0.0926226 L-Histidine + 0.215426 L-Proline + 0.234679 L-Asparagine + 0.00466173 Co2+ + 0.411598 L-Valine + 0.246647 L-Threonine + 0.00466173 10-Formyltetrahydrofolate + 0.00466173 K+ + 0.00466173 Riboflavin + 0.00920765 dGTP + 0.00466173 Mg_Mg + 0.00466173 Spermidine + 0.282551 L-Isoleucine + 0.00466173 5-Methyltetrahydrofolate + 0.00920765 dCTP + 0.014288 TTP + 0.0290879 Bactoprenyl diphosphate + 0.00466173 Fe2+ + 0.00466173 fe3 + 0.00466173 ACP + 0.0290879 core oligosaccharide lipid A + 0.0408791 Phosphatidylglycerol dioctadecanoyl + 0.00466173 Ubiquinone-8 + 0.0290879 Peptidoglycan polymer (n subunits) + 0.0408791 Diisoheptadecanoylphosphatidylglycerol + 0.0408791 Dianteisoheptadecanoylphosphatidylglycerol + Protein biosynthesis + DNA replication + RNA transcription => 40 ADP + 39.9953 Phosphate + 0.602391 PPi + 40 H+ + Biomass + 0.00466173 apo-ACP + 0.0290879 Peptidoglycan polymer (n-1 subunits)